1261067.4 (emmamglass/bacterialvaginosis_interactions): Carbon fixation in photosynthetic organisms
Organism: Gardnerella vaginalis JCP8151A
3 reactions and 4 genes.
The model file names no subsystems; reactions are grouped by the subsystem or pathway that their identifiers have in BiGG, VMH, KEGG or MetaCyc, so a group may be only a fragment of its pathway.
Identifiers like apv:Apar_0129 are KEGG genes, often of other species, which seem to stand in for this genome's matching genes.

- D-fructose-6-phosphate + Glyceraldehyde3-phosphate <-> D-Xylulose5-phosphate + D-Erythrose4-phosphate in the cytosol. Transketolase, Putative (EC 2.2.1.1), encoded by apv:Apar_0129 or gva:HMPREF0424_0902.
- Glycerone-phosphate + D-Erythrose4-phosphate <-> Sedoheptulose 1,7-bisphosphate in the cytosol. Sedoheptulose 1,7-Bisphosphate D-Glyceraldehyde-3-Phosphate-Lyase (EC 4.1.2.-, 4.1.2.13), encoded by gvg:HMPREF0421_20056.
- 6-O-phosphonato-beta-D-fructofuranose + Phosphate -> H2O + Acetylphosphate + D-Erythrose4-phosphate in the cytosol. D-fructose-6-phosphate D-erythrose-4-phosphate-lyase (adding phosphate, acetyl-phosphate-forming) (EC 4.1.2.22), encoded by gvg:HMPREF0421_20576.